Cardiolipin Biosynthesis CL(i-13:0/14:0/17:0/i-20:0) (SMP0677074)

Organism: Rattus norvegicus
Category: Metabolite Pathway / Metabolic
Propagated by homology from SMP0231356

Summary
Cardiolipin (CL) is an important component of the inner mitochondrial membrane where it constitutes about 20% of the total lipid composition. It is essential for the optimal function of numerous enzymes that are involved in mitochondrial energy metabolism (Wikipedia). Cardiolipin biosynthesis occurs mainly in the mitochondria, but there also exists an alternative synthesis route for CDP-diacylglycerol that takes place in the endoplasmic reticulum. This second route may supplement this pathway. All membrane-localized enzymes are coloured dark green in the image. First, dihydroxyacetone phosphate (or glycerone phosphate) from glycolysis is used by the cytosolic enzyme glycerol-3-phosphate dehydrogenase [NAD(+)] to synthesize sn-glycerol 3-phosphate. Second, the mitochondrial outer membrane enzyme glycerol-3-phosphate acyltransferase esterifies an acyl-group to the sn-1 position of sn-glycerol 3-phosphate to form 1-acyl-sn-glycerol 3-phosphate (lysophosphatidic acid or LPA). Third, the enzyme 1-acyl-sn-glycerol-3-phosphate acyltransferase converts LPA into phosphatidic acid (PA or 1,2-diacyl-sn-glycerol 3-phosphate) by esterifying an acyl-group to the sn-2 position of the glycerol backbone. PA is then transferred to the inner mitochondrial membrane to continue cardiolipin synthesis. Fourth, magnesium-dependent phosphatidate cytidylyltransferase catalyzes the conversion of PA into CDP-diacylglycerol. Fifth, CDP-diacylglycerol--glycerol-3-phosphate 3-phosphatidyltransferase synthesizes phosphatidylglycerophosphate (PGP). Sixth, phosphatidylglycerophosphatase and protein-tyrosine phosphatase dephosphorylates PGP to form phosphatidylglycerol (PG). Last, cardiolipin synthase catalyzes the synthesis of cardiolipin by transferring a phosphatidyl group from a second CDP-diacylglycerol to PG. It requires a divalent metal cation cofactor.

References
PMID 15057822, PMID 22673903, PMID 15489334, PMID 15632090